Cardiolipin Biosynthesis CL(16:1(9Z)/20:4(5Z,8Z,11Z,14Z)/22:0/22:0) (SMP0099030, PW100053)

Organism: Drosophila melanogaster
Category: Metabolic

Summary
Cardiolipin (CL) is an important component of the inner mitochondrial membrane where it constitutes about 20% of the total lipid composition. It is essential for the optimal function of numerous enzymes that are involved in mitochondrial energy metabolism (Wikipedia). Cardiolipin biosynthesis occurs mainly in the mitochondria, but there also exists an alternative synthesis route for CDP-diacylglycerol that takes place in the endoplasmic reticulum. This second route may supplement this pathway. All membrane-localized enzymes are coloured dark green in the image. First, dihydroxyacetone phosphate (or glycerone phosphate) from glycolysis is used by the cytosolic enzyme glycerol-3-phosphate dehydrogenase [NAD(+)] to synthesize sn-glycerol 3-phosphate. Second, the mitochondrial outer membrane enzyme glycerol-3-phosphate acyltransferase esterifies an acyl-group to the sn-1 position of sn-glycerol 3-phosphate to form 1-acyl-sn-glycerol 3-phosphate (lysophosphatidic acid or LPA). Third, the enzyme 1-acyl-sn-glycerol-3-phosphate acyltransferase converts LPA into phosphatidic acid (PA or 1,2-diacyl-sn-glycerol 3-phosphate) by esterifying an acyl-group to the sn-2 position of the glycerol backbone. PA is then transferred to the inner mitochondrial membrane to continue cardiolipin synthesis. Fourth, magnesium-dependent phosphatidate cytidylyltransferase catalyzes the conversion of PA into CDP-diacylglycerol. Fifth, CDP-diacylglycerol--glycerol-3-phosphate 3-phosphatidyltransferase synthesizes phosphatidylglycerophosphate (PGP). Sixth, phosphatidylglycerophosphatase and protein-tyrosine phosphatase dephosphorylates PGP to form phosphatidylglycerol (PG). Last, cardiolipin synthase catalyzes the synthesis of cardiolipin by transferring a phosphatidyl group from a second CDP-diacylglycerol to PG. It requires a divalent metal cation cofactor.

Proteins
Phosphatidate cytidylyltransferase (CdsA-RA, B6IDT4); BcDNA.GH07066 (mino, Q9Y137); 1-acyl-sn-glycerol-3-phosphate acyltransferase (Agpat1, Q9VYJ4); Glycerol-3-phosphate dehydrogenase [NAD(+)], cytoplasmic (Gpdh, Q9VML0); CDP-diacylglycerol--glycerol-3-phosphate 3-phosphatidyltransferase (PL D, Q9VE36); Phosphatidylglycerophosphatase and protein-tyrosine phosphatase 1 (PTPMT1, Q9VCI6); Probable cardiolipin synthase (CMP-forming) (CLS, Q9VBN4)

Metabolites
Arachidonyl-CoA; CDP-DG(16:1(9Z)/20:4(5Z,8Z,11Z,14Z)); CDP-DG(22:0/22:0); CL(16:1(9Z)/20:4(5Z,8Z,11Z,14Z)/22:0/22:0); Coenzyme A; Cytidine monophosphate; Cytidine triphosphate; Dihydroxyacetone phosphate; Glycerol 3-phosphate; Hydrogen Ion; LPA(16:1(9Z)/0:0); NAD; NADH; PA(16:1(9Z)/20:4(5Z,8Z,11Z,14Z)); PG(16:1(9Z)/20:4(5Z,8Z,11Z,14Z)); PGP(16:1(9Z)/20:4(5Z,8Z,11Z,14Z)); Palmitoleyl-CoA; Phosphate; Pyrophosphate; Water

Reactions and transport
1. NADH + Dihydroxyacetone phosphate + Hydrogen Ion => NAD + Glycerol 3-phosphate; catalysed by Glycerol-3-phosphate dehydrogenase [NAD(+)], cytoplasmic (Gpdh)
2. Palmitoleyl-CoA + Glycerol 3-phosphate => Coenzyme A + LPA(16:1(9Z)/0:0); catalysed by BcDNA.GH07066 (mino)
3. LPA(16:1(9Z)/0:0) + Arachidonyl-CoA => Coenzyme A + PA(16:1(9Z)/20:4(5Z,8Z,11Z,14Z)); catalysed by 1-acyl-sn-glycerol-3-phosphate acyltransferase (Agpat1)
4. Transport: PA(16:1(9Z)/20:4(5Z,8Z,11Z,14Z)) [Mitochondrial Outer Membrane] => PA(16:1(9Z)/20:4(5Z,8Z,11Z,14Z)) [Mitochondrial Inner Membrane]
5. Cytidine triphosphate + PA(16:1(9Z)/20:4(5Z,8Z,11Z,14Z)) => Pyrophosphate + CDP-DG(16:1(9Z)/20:4(5Z,8Z,11Z,14Z)); catalysed by Phosphatidate cytidylyltransferase (CdsA-RA); EC 2.7.7.41
6. CDP-DG(16:1(9Z)/20:4(5Z,8Z,11Z,14Z)) + Glycerol 3-phosphate => Cytidine monophosphate + PGP(16:1(9Z)/20:4(5Z,8Z,11Z,14Z)); catalysed by CDP-diacylglycerol--glycerol-3-phosphate 3-phosphatidyltransferase (PL D); EC 2.7.8.5
7. Water + PGP(16:1(9Z)/20:4(5Z,8Z,11Z,14Z)) => Phosphate + PG(16:1(9Z)/20:4(5Z,8Z,11Z,14Z)); catalysed by Phosphatidylglycerophosphatase and protein-tyrosine phosphatase 1 (PTPMT1)
8. PG(16:1(9Z)/20:4(5Z,8Z,11Z,14Z)) + CDP-DG(22:0/22:0) => Cytidine monophosphate + CL(16:1(9Z)/20:4(5Z,8Z,11Z,14Z)/22:0/22:0); catalysed by Probable cardiolipin synthase (CMP-forming) (CLS)

Linked pathways
Glycolysis via Dihydroxyacetone phosphate